Pathway: Degradation of aromatic compounds - Streptococcus porcinus
KEGG pathway spoc01220
Organism: Streptococcus porcinus (Prokaryotes > Bacteria > Bacilli > Streptococcus)
The steps and any description are KEGG's general ones. This genome's genes are matched to them by orthology.
Class: Pathway map

Reactions
  2-Hydroxymuconate <=> gamma-Oxalocrotonate (R03966, EC 5.3.2.6). Catalysed by 4-oxalocrotonate tautomerase: xylH (NCTC10925_00984).
  Acetaldehyde => Acetyl-CoA. Acetaldehyde + CoA + NAD+ <=> Acetyl-CoA + NADH + H+ (R00228, EC 1.2.1.10). Catalysed by acetaldehyde dehydrogenase / alcohol dehydrogenase: adhE (NCTC10925_00067).
  2-Hydroxy-5-methyl-cis,cis-muconate <=> 2-Oxo-5-methyl-cis-muconate (R05389, EC 5.3.2.6). Catalysed by 4-oxalocrotonate tautomerase: xylH.
  2-Carboxy-2,5-dihydro-5-oxofuran-2-acetate => 2-Oxo-2,3-dihydrofuran-5-acetate. 2-Carboxy-2,5-dihydro-5-oxofuran-2-acetate <=> 2-Oxo-2,3-dihydrofuran-5-acetate + CO2 (R03470, EC 4.1.1.44). Catalysed by 4-carboxymuconolactone decarboxylase: NCTC10925_00799.
  1-Hydroxymethylnaphthalene => 1-Naphthaldehyde. 1-Hydroxymethylnaphthalene + NAD+ <=> 1-Naphthaldehyde + NADH + H+ (R06917, EC 1.1.1.1). Catalysed by acetaldehyde dehydrogenase / alcohol dehydrogenase: adhE; alcohol dehydrogenase, propanol-preferring: adhA (NCTC10925_00122).
  (2-Naphthyl)methanol => 2-Naphthaldehyde. (2-Naphthyl)methanol + NAD+ <=> 2-Naphthaldehyde + NADH + H+ (R06927, EC 1.1.1.1). Catalysed by acetaldehyde dehydrogenase / alcohol dehydrogenase: adhE; alcohol dehydrogenase, propanol-preferring: adhA.
